Sulfur metabolism in Homo sapiens
Subsystem of blankName (saracardoso/Metabolic_Models), a genome-scale metabolic model of Homo sapiens. It holds 8 reactions and 7 genes.

1. MAR03861, EC 2.6.1.1
   3-sulfinoalanine + AKG + H+ => 3-sulfinylpyruvic acid + glutamate  (cytosol)
   Genes: GOT1
   KEGG R02619

2. MAR03851
   3-sulfinylpyruvic acid + H2O => H+ + pyruvate + sulfite  (cytosol)
   KEGG R04861; MetaNetX MNXR109172

3. MAR03866
   3-sulfinylpyruvic acid + H2O => H+ + pyruvate + sulfite  (mitochondria)
   KEGG R04861

4. MAR03915, EC 2.1.1.8
   SAM + THF => 5-methyl-THF + SAH  (cytosol)
   Genes: HNMT Closed in the default model.

5. MAR04084, EC 3.1.3.7
   H2O + PAP => AMP + Pi  (cytosol)
   Genes: BPNT2 or BPNT1
   Evidence: PMID 10224133
   KEGG R00188; MetaNetX MNXR96321

6. MAR04187, EC 3.1.3.7
   H2O + PAPS => adenylyl sulfate + Pi  (cytosol)
   Genes: BPNT2 or BPNT1
   Evidence: PMID 10224133
   KEGG R00508; MetaNetX MNXR96322

7. MAR04701, EC 1.5.8.4
   dimethylglycine + H+ + SAH => SAM + sarcosine  (cytosol)
   Genes: SARDH or DMGDH
   KEGG R07243; MetaNetX MNXR110928

8. MAR04840, EC 1.1.1.50
   H2O + H2S2O3 => 2 H+ + H2S + sulfate  (cytosol)
   Genes: AKR1C4
   KEGG R00864; MetaNetX MNXR105387 Closed in the default model.